A KEGG organism pathway
Organism: Brucella melitensis M5-90 (Prokaryotes > Bacteria > Alphaproteobacteria > Brucella)
Genes are placed on KEGG's reference pathway by orthology. The organism may not use every step.

[Genes]
- BM590_A1274: D-alanine--D-alanine ligase [K01921; EC 6.3.2.4]
- BM590_A1429: D-alanine--D-alanine ligase [K01921; EC 6.3.2.4]
- BM590_B0887: Alr, alanine racemase [K01775; EC 5.1.1.1]
- BM590_A1436: UDP-N-acetylmuramoyl-tripeptide--D-alanyl-D-alanine ligase [K01929; EC 6.3.2.10]
- BM590_A1435: phospho-N-acetylmuramoyl-pentapeptide-transferase [K01000; EC 2.7.8.13]
- BM590_A1432: undecaprenyldiphospho-muramoylpentapeptide beta-N-acetylglucosaminyltransferase [K02563; EC 2.4.1.227]

This pathway is Vancomycin resistance - Brucella melitensis M5-90.
KEGG pathway bmg01502
Class: Human Diseases > Drug resistance: antimicrobial

Vancomycin (VCM) is a glycopeptide antibiotic agent that inhibits the synthesis of peptidolgycan in the production of bacterial cell walls. It is active in most Gram-positive bacteria and acts by binding to the D-Ala-D-Ala C-terminus of pentapeptide, thus blocking the addition of subunits to the peptidoglycan backbone. The resistance to VCM was first described among enterococci in the late 1980s in Europe. Subsequently, vancomycin-resistant enteococci (VRE) have been observed in many countries. The genes encoding resistance are carried on plasmids that can tranfer themselves from cell to cell and on tranponsons that can jump from plamids to the chromosome. Up to now, at least six resistance operon types are characterized, namely VanA, VanB, VanC, VanD, VanE and VanG. The VanA and VanB operons are detected on plasmids or in the chromosome, whereas the rest are found in the chromosome. In addition, Streptomyces, which is non-pathogenic, non-glycopeptide-producing actinomycete, also shows high-level resistance to VCM. In Streptomyces, novel genes (vanK and vanJ) are characterized with no counterparts found in the resistance clusters of pathogenic bacteria. The expression of vancomycin resistance pathway is induced by the VanS-VanR two component system, and D-Ala-D-Lac or D-Ala-D-Ser dipsipeptides are formed in place of D-Ala-D-Ala dipeptide. Thus, VCM cannot bind to pentadepsipeptide[D-Lac] or pentadepsipeptide[D-Ser]. The D-Ala-D-Lac variation shows high levels of resistance to VCM, especially in VanA type, wheras the D-Ala-D-Ser variation shows low levels of resistance. The modified pepidoglycan can interact with cross-linking enzymes (PBPs), thus cell wall is successfully formed.

[Related pathways]
- Peptidoglycan biosynthesis
